AGORA2 Klebsiella pneumoniae subsp pneumoniae KPNIH20: Transport, periplasmatic (part 1 of 2)
Organism: Klebsiella pneumoniae subsp pneumoniae KPNIH20
490 reactions.
Reactions are grouped by the subsystem they have in other AGORA2 strains.

1. (S)-propane-1,2-diol diffusion extracellular to periplasm
   (S)-propane-1,2-diol [extracellular] ⇌ (S)-propane-1,2-diol [periplasm]

2. S-Propane-1,2-diol facilitated transport, periplasmatic
   (S)-propane-1,2-diol [periplasm] ⇌ (S)-propane-1,2-diol [cytoplasm]

3. Propane-1,3-diol diffusion extracellular to periplasm
   Propane-1,3-diol [extracellular] ⇌ Propane-1,3-diol [periplasm]

4. 1,3-propanediol transporter via diffusion, periplasmatic
   Propane-1,3-diol [periplasm] ⇌ Propane-1,3-diol [cytoplasm]

5. 1,5-Diaminopentane diffusion extracellular to periplasm
   1,5-Diaminopentane [extracellular] ⇌ 1,5-Diaminopentane [periplasm]

6. Lysine/Cadaverine antiporter, periplasmatic
   1,5-Diaminopentane [cytoplasm] + H+ [periplasm] + L-lysine [periplasm] ⇌ 1,5-Diaminopentane [periplasm] + H+ [cytoplasm] + L-lysine [cytoplasm]

7. L-lysine reversible transport via proton symport, periplasmatic
   H+ [periplasm] + L-lysine [periplasm] ⇌ H+ [cytoplasm] + L-lysine [cytoplasm]

8. L-lysine transport out via proton antiport (cytoplasm to extracellular), periplasmatic
   H+ [periplasm] + L-lysine [cytoplasm] → H+ [cytoplasm] + L-lysine [periplasm]

9. L-lysine diffusion extracellular to periplasm
   L-lysine [extracellular] ⇌ L-lysine [periplasm]

10. 1,5-Diaminopentane (cadaverine) export, periplasmatic
   1,5-Diaminopentane [cytoplasm] → 1,5-Diaminopentane [periplasm]

11. 2-Demethylmenaquinone 8 diffusion extracellular to periplasm
   2-Demethylmenaquinone 8 [extracellular] ⇌ 2-Demethylmenaquinone 8 [periplasm]

12. 2-Demethylmenaquinone 8 uptake via ABC transporter, periplasmatic
   2-Demethylmenaquinone 8 [periplasm] + ATP [cytoplasm] + H2O [cytoplasm] → 2-Demethylmenaquinone 8 [cytoplasm] + ADP [cytoplasm] + H+ [cytoplasm] + phosphate [cytoplasm]

13. 2-Hydroxyphenylacetate diffusion extracellular to periplasm
   2-Hydroxyphenylacetate [extracellular] ⇌ 2-Hydroxyphenylacetate [periplasm]

14. 2-Hydroxyphenylacetate transport in via proton symport reversible, periplasmatic
   2-Hydroxyphenylacetate [periplasm] + H+ [periplasm] ⇌ 2-Hydroxyphenylacetate [cytoplasm] + H+ [cytoplasm]

15. (3,4-dihydroxyphenyl)acetate diffusion extracellular to periplasm
   (3,4-dihydroxyphenyl)acetate [extracellular] ⇌ (3,4-dihydroxyphenyl)acetate [periplasm]

16. (3,4-dihydroxyphenyl)acetate transport in via proton symport reversible, periplasmatic
   (3,4-dihydroxyphenyl)acetate [periplasm] + H+ [periplasm] ⇌ (3,4-dihydroxyphenyl)acetate [cytoplasm] + H+ [cytoplasm]

17. L-dopa diffusion extracellular to periplasm
   L-dopa [extracellular] ⇌ L-dopa [periplasm]

18. L-Dopa/Dopamine antiport, periplasmatic
   L-dopa [periplasm] + Dopamine [cytoplasm] ⇌ L-dopa [cytoplasm] + Dopamine [periplasm]

19. Dopamine diffusion extracellular to periplasm
   Dopamine [extracellular] ⇌ Dopamine [periplasm]

20. 3-Hydroxyphenylacetate diffusion extracellular to periplasm
   3-Hydroxyphenylacetate [extracellular] ⇌ 3-Hydroxyphenylacetate [periplasm]

21. 3-Hydroxyphenylacetate transport in via proton symport reversible, periplasmatic
   3-Hydroxyphenylacetate [periplasm] + H+ [periplasm] ⇌ 3-Hydroxyphenylacetate [cytoplasm] + H+ [cytoplasm]

22. 4-Aminobutanoate diffusion extracellular to periplasm
   4-Aminobutanoate [extracellular] ⇌ 4-Aminobutanoate [periplasm]

23. Transport of 4-Aminobutyrate  via Proton Symport, Reversible, periplasmatic
   4-Aminobutanoate [periplasm] + H+ [periplasm] ⇌ 4-Aminobutanoate [cytoplasm] + H+ [cytoplasm]

24. (4-hydroxyphenyl)acetaldehyde diffusion extracellular to periplasm
   (4-hydroxyphenyl)acetaldehyde [extracellular] ⇌ (4-hydroxyphenyl)acetaldehyde [periplasm]

25. (4-hydroxyphenyl)acetaldehyde transport in via proton symport reversible, periplasmatic
   (4-hydroxyphenyl)acetaldehyde [periplasm] + H+ [periplasm] ⇌ (4-hydroxyphenyl)acetaldehyde [cytoplasm] + H+ [cytoplasm]

26. 5-aminosalicylic acid (Mesalamine) diffusion extracellular to periplasm
   5-Aminosalicylic Acid (Mesalamine) [extracellular] ⇌ 5-Aminosalicylic Acid (Mesalamine) [periplasm]

27. 5-aminosalicylic acid permease, periplasmatic
   5-Aminosalicylic Acid (Mesalamine) [periplasm] ⇌ 5-Aminosalicylic Acid (Mesalamine) [cytoplasm]

28. 5-Fluorouracil diffusion extracellular to periplasm
   5-Fluorouracil [extracellular] ⇌ 5-Fluorouracil [periplasm]

29. 5-Fluorouracil transport via Faciliated Diffusion, periplasmatic
   5-Fluorouracil [periplasm] ⇌ 5-Fluorouracil [cytoplasm]

30. 7-Aminoclonazepam diffusion extracellular to periplasm
   7-Aminoclonazepam [extracellular] ⇌ 7-Aminoclonazepam [periplasm]

31. L-arabinitol diffusion extracellular to periplasm
   L-arabinitol [extracellular] ⇌ L-arabinitol [periplasm]

32. L-Arabitol Transport in via Proton Symporter, periplasmatic
   L-arabinitol [periplasm] + H+ [periplasm] ⇌ L-arabinitol [cytoplasm] + H+ [cytoplasm]

33. N-Acetyl-5-Aminosalicylic Acid permease, periplasmatic
   N-Acetyl-5-Aminosalicylic Acid [cytoplasm] ⇌ N-Acetyl-5-Aminosalicylic Acid [periplasm]

34. N-Acetyl-5-Aminosalicylic Acid diffusion extracellular to periplasm
   N-Acetyl-5-Aminosalicylic Acid [extracellular] ⇌ N-Acetyl-5-Aminosalicylic Acid [periplasm]

35. acetaldehyde diffusion extracellular to periplasm
   Acetaldehyde [extracellular] ⇌ Acetaldehyde [periplasm]

36. Acetaldehyde Reversible Transport, periplasmatic
   Acetaldehyde [periplasm] ⇌ Acetaldehyde [cytoplasm]

37. N-acetyl-D-glucosamine diffusion extracellular to periplasm
   N-acetyl-D-glucosamine [extracellular] ⇌ N-acetyl-D-glucosamine [periplasm]

38. N-Acetyl-D-glucosamine transport via PEP:Pyr PTS, periplasmatic
   N-acetyl-D-glucosamine [periplasm] + Phosphoenolpyruvate [cytoplasm] → N-acetyl-D-glucosamine 6-phosphate(2-) [cytoplasm] + Pyruvate [cytoplasm]

39. N-Acetylisoniazid permease, periplasmatic
   N-Acetylisoniazid [cytoplasm] ⇌ N-Acetylisoniazid [periplasm]

40. N-Acetylisoniazid diffusion extracellular to periplasm
   N-Acetylisoniazid [extracellular] ⇌ N-Acetylisoniazid [periplasm]

41. (R)-Acetoin diffusion extracellular to periplasm
   (R)-Acetoin [extracellular] ⇌ (R)-Acetoin [periplasm]

42. R acetoin diffusion, periplasmatic
   (R)-Acetoin [periplasm] ⇌ (R)-Acetoin [cytoplasm]

43. acetate diffusion extracellular to periplasm
   Acetate [extracellular] ⇌ Acetate [periplasm]

44. acetate transporter, periplasmatic
   Acetate [periplasm] ⇌ Acetate [cytoplasm]

45. Adenosine diffusion extracellular to periplasm
   Adenosine [extracellular] ⇌ Adenosine [periplasm]

46. Adenosine Transport Cnt3, periplasmatic
   Adenosine [periplasm] + H+ [periplasm] ⇌ Adenosine [cytoplasm] + H+ [cytoplasm]

47. Adenosylcobalamin diffusion extracellular to periplasm
   Adenosylcobalamin [extracellular] ⇌ Adenosylcobalamin [periplasm]

48. Adenosylcobalamin transport via ABC system, periplasmatic
   Adenosylcobalamin [periplasm] + ATP [cytoplasm] + H2O [cytoplasm] → Adenosylcobalamin [cytoplasm] + ADP [cytoplasm] + H+ [cytoplasm] + phosphate [cytoplasm]

49. Release of B12 by SIMPle Diffusion, periplasmatic
   Adenosylcobalamin [cytoplasm] → Adenosylcobalamin [periplasm]

50. 2-Oxoglutarate diffusion extracellular to periplasm
   2-Oxoglutarate [extracellular] ⇌ 2-Oxoglutarate [periplasm]

51. 2-oxoglutarate reversible transport via symport, periplasmatic
   2-Oxoglutarate [periplasm] + H+ [periplasm] ⇌ 2-Oxoglutarate [cytoplasm] + H+ [cytoplasm]

52. L-alanyl-L-aspartate diffusion extracellular to periplasm
   L-alanyl-L-aspartate [extracellular] ⇌ L-alanyl-L-aspartate [periplasm]

53. L-alanyl-L-aspartate transport via ABC system, periplasmatic
   L-alanyl-L-aspartate [periplasm] + ATP [cytoplasm] + H2O [cytoplasm] → ADP [cytoplasm] + L-alanyl-L-aspartate [cytoplasm] + H+ [cytoplasm] + phosphate [cytoplasm]

54. L-alanyl-L-glutamine diffusion extracellular to periplasm
   L-alanyl-L-glutamine [extracellular] ⇌ L-alanyl-L-glutamine [periplasm]

55. L-alanyl-L-glutamine transport via ABC system, periplasmatic
   L-alanyl-L-glutamine [periplasm] + ATP [cytoplasm] + H2O [cytoplasm] → ADP [cytoplasm] + L-alanyl-L-glutamine [cytoplasm] + H+ [cytoplasm] + phosphate [cytoplasm]

56. L-alanyl-L-glutamate diffusion extracellular to periplasm
   L-alanyl-L-glutamate [extracellular] ⇌ L-alanyl-L-glutamate [periplasm]

57. L-alanyl-L-glutamate transport via ABC system, periplasmatic
   L-alanyl-L-glutamate [periplasm] + ATP [cytoplasm] + H2O [cytoplasm] → ADP [cytoplasm] + L-alanyl-L-glutamate [cytoplasm] + H+ [cytoplasm] + phosphate [cytoplasm]

58. L-alanylglycine diffusion extracellular to periplasm
   L-alanylglycine [extracellular] ⇌ L-alanylglycine [periplasm]

59. L-alanylglycine transport via ABC system, periplasmatic
   L-alanylglycine [periplasm] + ATP [cytoplasm] + H2O [cytoplasm] → ADP [cytoplasm] + L-alanylglycine [cytoplasm] + H+ [cytoplasm] + phosphate [cytoplasm]

60. L-alanyl-L-histidine diffusion extracellular to periplasm
   L-alanyl-L-histidine [extracellular] ⇌ L-alanyl-L-histidine [periplasm]

61. L-alanyl-L-histidine transport via ABC system, periplasmatic
   L-alanyl-L-histidine [periplasm] + ATP [cytoplasm] + H2O [cytoplasm] → ADP [cytoplasm] + L-alanyl-L-histidine [cytoplasm] + H+ [cytoplasm] + phosphate [cytoplasm]

62. L-alanyl-L-leucine diffusion extracellular to periplasm
   L-alanyl-L-leucine [extracellular] ⇌ L-alanyl-L-leucine [periplasm]

63. L-alanyl-L-leucine transport via ABC system, periplasmatic
   L-alanyl-L-leucine [periplasm] + ATP [cytoplasm] + H2O [cytoplasm] → ADP [cytoplasm] + L-alanyl-L-leucine [cytoplasm] + H+ [cytoplasm] + phosphate [cytoplasm]

64. L-alanyl-L-threonine diffusion extracellular to periplasm
   L-alanyl-L-threonine [extracellular] ⇌ L-alanyl-L-threonine [periplasm]

65. L-alanyl-L-threonine transport via ABC system, periplasmatic
   L-alanyl-L-threonine [periplasm] + ATP [cytoplasm] + H2O [cytoplasm] → ADP [cytoplasm] + L-alanyl-L-threonine [cytoplasm] + H+ [cytoplasm] + phosphate [cytoplasm]

66. D-alanine diffusion extracellular to periplasm
   D-alanine [extracellular] ⇌ D-alanine [periplasm]

67. D-Alanine Transport via Proton Symport, periplasmatic
   D-alanine [periplasm] + H+ [periplasm] ⇌ D-alanine [cytoplasm] + H+ [cytoplasm]

68. L-alanine diffusion extracellular to periplasm
   L-alanine [extracellular] ⇌ L-alanine [periplasm]

69. Transport of Alanine via Pat4, periplasmatic
   L-alanine [periplasm] ⇌ L-alanine [cytoplasm]

70. Allantoin diffusion extracellular to periplasm
   Allantoin [extracellular] ⇌ Allantoin [periplasm]

71. Allatoin transport in via proton symport, periplasmatic
   Allantoin [periplasm] + H+ [periplasm] ⇌ Allantoin [cytoplasm] + H+ [cytoplasm]

72. 7-Amino Nitrozepam diffusion extracellular to periplasm
   7-Amino Nitrozepam [extracellular] ⇌ 7-Amino Nitrozepam [periplasm]

73. Arabinotriose diffusion extracellular to periplasm
   Arabinotriose [extracellular] ⇌ Arabinotriose [periplasm]

74. L-arabinose diffusion extracellular to periplasm
   L-arabinose [extracellular] ⇌ L-arabinose [periplasm]

75. L-arabinose transport via ABC system, periplasmatic, EC 3.6.3.17
   L-arabinose [periplasm] + ATP [cytoplasm] + H2O [cytoplasm] → ADP [cytoplasm] + L-arabinose [cytoplasm] + H+ [cytoplasm] + phosphate [cytoplasm]

76. Arbutin diffusion extracellular to periplasm
   Arbutin [extracellular] ⇌ Arbutin [periplasm]

77. arbutin transport via PEP:Pyr PTS, periplasmatic
   Arbutin [periplasm] + Phosphoenolpyruvate [cytoplasm] → Arbutin 6-phosphate [cytoplasm] + Pyruvate [cytoplasm]

78. L-arginine diffusion extracellular to periplasm
   L-arginine [extracellular] ⇌ L-arginine [periplasm]

79. Y+Lat2 Utilized Transport, periplasmatic
   L-arginine [periplasm] + Ornithine [cytoplasm] ⇌ L-arginine [cytoplasm] + Ornithine [periplasm]

80. ornithine transport via ABC system, periplasmatic, EC 3.6.3.21
   ATP [cytoplasm] + H2O [cytoplasm] + Ornithine [periplasm] → ADP [cytoplasm] + H+ [cytoplasm] + Ornithine [cytoplasm] + phosphate [cytoplasm]

81. Ornithine diffusion extracellular to periplasm
   Ornithine [extracellular] ⇌ Ornithine [periplasm]

82. arsenite diffusion extracellular to periplasm
   arsenite [extracellular] ⇌ arsenite [periplasm]

83. arsenite transport via diffusion, periplasmatic
   arsenite [periplasm] ⇌ arsenite [cytoplasm]

84. arsenate diffusion extracellular to periplasm
   arsenate [extracellular] ⇌ arsenate [periplasm]

85. Arsenate transport via permease, periplasmatic
   arsenate [periplasm] ⇌ arsenate [cytoplasm]

86. L-aspartate diffusion extracellular to periplasm
   L-aspartate [extracellular] ⇌ L-aspartate [periplasm]

87. L-aspartate transport via ABC system, periplasmatic, EC 3.6.3.21
   L-aspartate [periplasm] + ATP [cytoplasm] + H2O [cytoplasm] → ADP [cytoplasm] + L-aspartate [cytoplasm] + H+ [cytoplasm] + phosphate [cytoplasm]

88. Aspartate transport via proton symport (2 H) irreversible, periplasmatic
   L-aspartate [periplasm] + 2 H+ [periplasm] → L-aspartate [cytoplasm] + 2 H+ [cytoplasm]

89. L-asparate transport via proton symport (3 H), periplasmatic
   L-aspartate [periplasm] + 3 H+ [periplasm] → L-aspartate [cytoplasm] + 3 H+ [cytoplasm]

90. (R)-3-hydroxybutyrate diffusion extracellular to periplasm
   (R)-3-hydroxybutyrate [extracellular] ⇌ (R)-3-hydroxybutyrate [periplasm]

91. Transport of (R)-3-hydroxybutanoate [extraorganism-cytosol](passive), periplasmatic
   (R)-3-hydroxybutyrate [periplasm] ⇌ (R)-3-hydroxybutyrate [cytoplasm]

92. R 2 3 Butanediol diffusion extracellular to periplasm
   R R 2 3 Butanediol [extracellular] ⇌ R R 2 3 Butanediol [periplasm]

93. R R butanediol transport inout via diffusion reversible, periplasmatic
   R R 2 3 Butanediol [cytoplasm] ⇌ R R 2 3 Butanediol [periplasm]

94. butanesulfonate diffusion extracellular to periplasm
   butanesulfonate [extracellular] ⇌ butanesulfonate [periplasm]

95. butanesulfonate transport via ABC system, periplasmatic
   ATP [cytoplasm] + butanesulfonate [periplasm] + H2O [cytoplasm] → ADP [cytoplasm] + butanesulfonate [cytoplasm] + H+ [cytoplasm] + phosphate [cytoplasm]

96. Benzamide transport via proton symport, periplasm
   Benzamide [periplasm] + H+ [periplasm] ⇌ Benzamide [cytoplasm] + H+ [cytoplasm]

97. beta-glucuronidase reaction product export Benzoate, periplasmatic
   benzoate [cytoplasm] → benzoate [periplasm]

98. benzoate diffusion extracellular to periplasm
   benzoate [extracellular] ⇌ benzoate [periplasm]

99. chenodeoxycholate diffusion extracellular to periplasm
   chenodeoxycholate [extracellular] ⇌ chenodeoxycholate [periplasm]

100. calcium(2+) diffusion extracellular to periplasm, EC 3.6.3.8
   calcium(2+) [extracellular] ⇌ calcium(2+) [periplasm]

101. Calcium transport via proton antiport, irreversible, periplasmatic
   calcium(2+) [periplasm] + H+ [cytoplasm] → calcium(2+) [cytoplasm] + H+ [periplasm]

102. Cob(I)alamin diffusion extracellular to periplasm
   Cob(I)alamin [extracellular] ⇌ Cob(I)alamin [periplasm]

103. Cob(1)alamin transport via ABC system, periplasmatic, EC 3.6.3.33
   ATP [cytoplasm] + Cob(I)alamin [periplasm] + H2O [cytoplasm] → ADP [cytoplasm] + Cob(I)alamin [cytoplasm] + H+ [cytoplasm] + phosphate [cytoplasm]

104. Cobalamin secretion, periplasmatic
   Cob(I)alamin [cytoplasm] → Cob(I)alamin [periplasm]

105. Cob(II)alamin diffusion extracellular to periplasm
   Cob(II)alamin [extracellular] ⇌ Cob(II)alamin [periplasm]

106. Cob(II)alamin transport via ABC system, periplasmatic
   ATP [cytoplasm] + Cob(II)alamin [periplasm] + H2O [cytoplasm] → ADP [cytoplasm] + Cob(II)alamin [cytoplasm] + H+ [cytoplasm] + phosphate [cytoplasm]

107. cadmium transport out via ABC system, periplasmatic
   ATP [cytoplasm] + Cadmium [cytoplasm] + H2O [cytoplasm] → ADP [cytoplasm] + Cadmium [periplasm] + H+ [cytoplasm] + phosphate [cytoplasm]

108. Cadmium diffusion extracellular to periplasm
   Cadmium [extracellular] ⇌ Cadmium [periplasm]

109. cellobiose diffusion extracellular to periplasm
   cellobiose [extracellular] ⇌ cellobiose [periplasm]

110. cellobiose transport via PEPPyr PTS, periplasmatic
   cellobiose [periplasm] + Phosphoenolpyruvate [cytoplasm] → 6-Phospho-beta-D-glucosyl-(1,4)-D-glucose [cytoplasm] + Pyruvate [cytoplasm]

111. L-cysteinylglycine diffusion extracellular to periplasm
   L-cysteinylglycine [extracellular] ⇌ L-cysteinylglycine [periplasm]

112. L-cysteinylglycine transport via ABC system, periplasmatic
   ATP [cytoplasm] + L-cysteinylglycine [periplasm] + H2O [cytoplasm] → ADP [cytoplasm] + L-cysteinylglycine [cytoplasm] + H+ [cytoplasm] + phosphate [cytoplasm]

113. Chloramphenicol diffusion extracellular to periplasm
   Chloramphenicol [extracellular] ⇌ Chloramphenicol [periplasm]

114. Cholate diffusion extracellular to periplasm
   Cholate [extracellular] ⇌ Cholate [periplasm]

115. Choline diffusion extracellular to periplasm
   Choline [extracellular] ⇌ Choline [periplasm]

116. choline transport via proton symport, reversible, periplasmatic
   Choline [periplasm] + H+ [periplasm] ⇌ Choline [cytoplasm] + H+ [cytoplasm]

117. Citrate diffusion extracellular to periplasm
   Citrate [extracellular] ⇌ Citrate [periplasm]

118. citrate transport in via proton symport, periplasmatic
   Citrate [periplasm] + H+ [periplasm] → Citrate [cytoplasm] + H+ [cytoplasm]

119. iron (III) dicitrate transport via ABC system, periplasmatic
   ATP [cytoplasm] + 2 Citrate [periplasm] + Fe3+ [periplasm] + H2O [cytoplasm] → ADP [cytoplasm] + 2 Citrate [cytoplasm] + Fe3+ [cytoplasm] + H+ [cytoplasm] + phosphate [cytoplasm]

120. Chloride diffusion extracellular to periplasm
   Chloride [extracellular] ⇌ Chloride [periplasm]

121. Major Facilitator(MFS) TCDB:2.A.1.14.6, periplasmatic
   Chloride [periplasm] ⇌ Chloride [cytoplasm]

122. carbon dioxide diffusion extracellular to periplasm
   CO2 [extracellular] ⇌ CO2 [periplasm]

123. CO2 Transporter via Diffusion, periplasmatic
   CO2 [periplasm] ⇌ CO2 [cytoplasm]

124. Co2+ diffusion extracellular to periplasm
   Co2+ [extracellular] ⇌ Co2+ [periplasm]

125. cobalt transport in/out via permease (no H+), periplasmatic
   Co2+ [cytoplasm] ⇌ Co2+ [periplasm]

126. cytosine diffusion extracellular to periplasm
   cytosine [extracellular] ⇌ cytosine [periplasm]

127. cytosine transport in via proton symport, periplasmatic
   cytosine [periplasm] + H+ [periplasm] → cytosine [cytoplasm] + H+ [cytoplasm]

128. Cu2+ diffusion extracellular to periplasm
   Cu2+ [extracellular] ⇌ Cu2+ [periplasm]

129. Copper transport via ABC system, periplasmatic
   ATP [cytoplasm] + Cu2+ [periplasm] + H2O [cytoplasm] → ADP [cytoplasm] + Cu2+ [cytoplasm] + H+ [cytoplasm] + phosphate [cytoplasm]

130. Copper export via ATPase, periplasmatic
   ATP [cytoplasm] + Cu2+ [cytoplasm] + H2O [cytoplasm] → ADP [cytoplasm] + Cu2+ [periplasm] + H+ [cytoplasm] + phosphate [cytoplasm]

131. Cytidine diffusion extracellular to periplasm
   Cytidine [extracellular] ⇌ Cytidine [periplasm]

132. Cytidine Transport in via Proton Symport, Reversible, periplasmatic
   Cytidine [periplasm] + H+ [periplasm] ⇌ Cytidine [cytoplasm] + H+ [cytoplasm]

133. Clonazepam diffusion extracellular to periplasm
   Clonazepam [extracellular] ⇌ Clonazepam [periplasm]

134. diacetyl transport out via proton antiport, periplasmatic
   Diacetyl [cytoplasm] + H+ [periplasm] → Diacetyl [periplasm] + H+ [cytoplasm]

135. Diacetyl diffusion extracellular to periplasm
   Diacetyl [extracellular] ⇌ Diacetyl [periplasm]

136. 2-deoxyadenosine diffusion extracellular to periplasm
   2-deoxyadenosine [extracellular] ⇌ 2-deoxyadenosine [periplasm]

137. deoxyadenosine transport in via proton symport reversible, periplasmatic
   2-deoxyadenosine [periplasm] + H+ [periplasm] ⇌ 2-deoxyadenosine [cytoplasm] + H+ [cytoplasm]

138. deoxycholic acid diffusion extracellular to periplasm
   deoxycholic acid [extracellular] ⇌ deoxycholic acid [periplasm]

139. Deoxycytidine diffusion extracellular to periplasm
   Deoxycytidine [extracellular] ⇌ Deoxycytidine [periplasm]

140. deoxycytidine transport in via proton symport reversible, periplasmatic
   Deoxycytidine [periplasm] + H+ [periplasm] ⇌ Deoxycytidine [cytoplasm] + H+ [cytoplasm]

141. Gemcitabine diffusion extracellular to periplasm
   Gemcitabine [extracellular] ⇌ Gemcitabine [periplasm]

142. Cytidine Deaminase (Gemcitabine), periplasmatic
   Gemcitabine + H2O + H+ → 2,2-Difluorodeoxyuridine + Ammonium  (periplasm)

143. 2,2-Difluorodeoxyuridine diffusion extracellular to periplasm
   2,2-Difluorodeoxyuridine [extracellular] ⇌ 2,2-Difluorodeoxyuridine [periplasm]

144. glycochenodeoxycholate diffusion extracellular to periplasm
   glycochenodeoxycholate [extracellular] ⇌ glycochenodeoxycholate [periplasm]

145. Deoxyguanosine diffusion extracellular to periplasm
   Deoxyguanosine [extracellular] ⇌ Deoxyguanosine [periplasm]

146. deoxyguanosine transport in via proton symport, periplasmatic
   Deoxyguanosine [periplasm] + H+ [periplasm] → Deoxyguanosine [cytoplasm] + H+ [cytoplasm]

147. 2,3-dihydroxicinnamic acid diffusion extracellular to periplasm
   2,3-dihydroxicinnamic acid [extracellular] ⇌ 2,3-dihydroxicinnamic acid [periplasm]

148. 2,3-dihydroxicinnamic acid transport in via proton symport reversible, periplasmatic
   2,3-dihydroxicinnamic acid [periplasm] + H+ [periplasm] ⇌ 2,3-dihydroxicinnamic acid [cytoplasm] + H+ [cytoplasm]

149. 3-(2,3-Dihydroxyphenyl)propanoate diffusion extracellular to periplasm
   3-(2,3-Dihydroxyphenyl)propanoate [extracellular] ⇌ 3-(2,3-Dihydroxyphenyl)propanoate [periplasm]

150. 3-(2,3-Dihydroxyphenyl)propanoate transport in via proton symport reversible, periplasmatic
   3-(2,3-Dihydroxyphenyl)propanoate [periplasm] + H+ [periplasm] ⇌ 3-(2,3-Dihydroxyphenyl)propanoate [cytoplasm] + H+ [cytoplasm]

151. Deoxyinosine diffusion extracellular to periplasm
   Deoxyinosine [extracellular] ⇌ Deoxyinosine [periplasm]

152. deoxyinosine transport in via proton symport, periplasmatic
   Deoxyinosine [periplasm] + H+ [periplasm] → Deoxyinosine [cytoplasm] + H+ [cytoplasm]

153. Dimethyl sulfoxide diffusion extracellular to periplasm
   Dimethyl sulfoxide [extracellular] ⇌ Dimethyl sulfoxide [periplasm]

154. Dimethyl sulfide diffusion extracellular to periplasm
   Dimethyl sulfide [extracellular] ⇌ Dimethyl sulfide [periplasm]

155. 2-deoxy-D-ribose diffusion extracellular to periplasm
   2-deoxy-D-ribose [extracellular] ⇌ 2-deoxy-D-ribose [periplasm]

156. Deoxyribose transport via ABC system, periplasmatic
   ATP [cytoplasm] + 2-deoxy-D-ribose [periplasm] + H2O [cytoplasm] → ADP [cytoplasm] + 2-deoxy-D-ribose [cytoplasm] + H+ [cytoplasm] + phosphate [cytoplasm]

157. Deoxyuridine diffusion extracellular to periplasm
   Deoxyuridine [extracellular] ⇌ Deoxyuridine [periplasm]

158. deoxyuridine transport in via proton symport, periplasmatic
   Deoxyuridine [periplasm] + H+ [periplasm] → Deoxyuridine [cytoplasm] + H+ [cytoplasm]

159. etha[c] diffusion extracellular to periplasm
   Ethanolamine [extracellular] ⇌ Ethanolamine [periplasm]

160. Ethanolamine transport in via proton symport, periplasmatic
   Ethanolamine [periplasm] + H+ [periplasm] → Ethanolamine [cytoplasm] + H+ [cytoplasm]

161. ethanesulfonate diffusion extracellular to periplasm
   ethanesulfonate [extracellular] ⇌ ethanesulfonate [periplasm]

162. ethanesulfonate transport via ABC system, periplasmatic
   ATP [cytoplasm] + ethanesulfonate [periplasm] + H2O [cytoplasm] → ADP [cytoplasm] + ethanesulfonate [cytoplasm] + H+ [cytoplasm] + phosphate [cytoplasm]

163. ethanol diffusion extracellular to periplasm
   Ethanol [extracellular] ⇌ Ethanol [periplasm]

164. ethanol reversible transport via proton symport, periplasmatic
   Ethanol [periplasm] + H+ [periplasm] ⇌ Ethanol [cytoplasm] + H+ [cytoplasm]

165. formaldehyde diffusion extracellular to periplasm
   formaldehyde [extracellular] ⇌ formaldehyde [periplasm]

166. Free Diffusion, periplasmatic
   formaldehyde [periplasm] ⇌ formaldehyde [cytoplasm]

167. 5-Fluorocytosine diffusion extracellular to periplasm
   5-Fluorocytosine [extracellular] ⇌ 5-Fluorocytosine [periplasm]

168. 5-fluorocytosine transport via Faciliated Diffusion, periplasmatic
   5-Fluorocytosine [periplasm] ⇌ 5-Fluorocytosine [cytoplasm]

169. Fe2+ diffusion extracellular to periplasm
   Fe2+ [extracellular] ⇌ Fe2+ [periplasm]

170. iron (II) transport via ABC system, periplasmatic
   ATP [cytoplasm] + Fe2+ [periplasm] + H2O [cytoplasm] → ADP [cytoplasm] + Fe2+ [cytoplasm] + H+ [cytoplasm] + phosphate [cytoplasm]

171. Fe3+ diffusion extracellular to periplasm
   Fe3+ [extracellular] ⇌ Fe3+ [periplasm]

172. iron (III) transport via ABC system, periplasmatic, EC 3.6.3.30
   ATP [cytoplasm] + Fe3+ [periplasm] + H2O [cytoplasm] → ADP [cytoplasm] + Fe3+ [cytoplasm] + H+ [cytoplasm] + phosphate [cytoplasm]

173. iron III transport, periplasmatic
   Fe3+ [periplasm] → Fe3+ [cytoplasm]

174. Ferrichrome diffusion extracellular to periplasm
   Ferrichrome [extracellular] ⇌ Ferrichrome [periplasm]

175. Ferrichrome transport via ABC module, periplasmatic, EC 3.6.3.34
   ATP [cytoplasm] + Ferrichrome [periplasm] + H2O [cytoplasm] → ADP [cytoplasm] + Ferrichrome [cytoplasm] + H+ [cytoplasm] + phosphate [cytoplasm]

176. Formate diffusion extracellular to periplasm
   Formate [extracellular] ⇌ Formate [periplasm]

177. formate transport in via proton symport, periplasmatic
   Formate [periplasm] + H+ [periplasm] ⇌ Formate [cytoplasm] + H+ [cytoplasm]

178. D-Fructose diffusion extracellular to periplasm
   D-Fructose [extracellular] ⇌ D-Fructose [periplasm]

179. D-fructose transport via PEP:Pyr PTS, periplasmatic
   D-Fructose [periplasm] + Phosphoenolpyruvate [cytoplasm] → D-Fructose 1-phosphate [cytoplasm] + Pyruvate [cytoplasm]

180. Transport of D-Fructose via Uniport, periplasmatic
   D-Fructose [periplasm] ⇌ D-Fructose [cytoplasm]

181. L-Fucose 1-phosphate diffusion extracellular to periplasm
   L-Fucose 1-phosphate [extracellular] ⇌ L-Fucose 1-phosphate [periplasm]

182. Fucose 1-phosphate transport via phosphate antiport, periplasmatic
   L-Fucose 1-phosphate [periplasm] + 2 phosphate [cytoplasm] ⇌ L-Fucose 1-phosphate [cytoplasm] + 2 phosphate [periplasm]

183. L-fucose diffusion extracellular to periplasm
   L-fucose [extracellular] ⇌ L-fucose [periplasm]

184. L-fucose transport via proton symport (2 per proton), periplasmatic
   2 L-fucose [periplasm] + H+ [periplasm] ⇌ 2 L-fucose [cytoplasm] + H+ [cytoplasm]

185. Fumarate diffusion extracellular to periplasm
   Fumarate [extracellular] ⇌ Fumarate [periplasm]

186. Fumarate transport via proton symport (2 H), periplasmatic
   Fumarate [periplasm] + 2 H+ [periplasm] → Fumarate [cytoplasm] + 2 H+ [cytoplasm]

187. Fumarate transport via diffusion, periplasmatic
   Fumarate [cytoplasm] ⇌ Fumarate [periplasm]

188. D-Glucose 6-phosphate diffusion extracellular to periplasm
   D-Glucose 6-phosphate [extracellular] ⇌ D-Glucose 6-phosphate [periplasm]

189. Glucose-6-phosphate transport via phosphate antiport, periplasmatic
   D-Glucose 6-phosphate [periplasm] + 2 phosphate [cytoplasm] → D-Glucose 6-phosphate [cytoplasm] + 2 phosphate [periplasm]

190. D-Galactonate diffusion extracellular to periplasm
   D-Galactonate [extracellular] ⇌ D-Galactonate [periplasm]

191. D-galactonate transport via proton symport, reversible, periplasmatic
   D-Galactonate [periplasm] + H+ [periplasm] ⇌ D-Galactonate [cytoplasm] + H+ [cytoplasm]

192. D-Galactarate diffusion extracellular to periplasm
   D-Galactarate [extracellular] ⇌ D-Galactarate [periplasm]

193. galactarate transport in via proton symport, periplasmatic
   D-Galactarate [periplasm] + H+ [periplasm] ⇌ D-Galactarate [cytoplasm] + H+ [cytoplasm]

194. galactitol diffusion extracellular to periplasm
   galactitol [extracellular] ⇌ galactitol [periplasm]

195. Galactitol transport via PEP:Pyr PTS, periplasmatic
   galactitol [periplasm] + Phosphoenolpyruvate [cytoplasm] → Galactitol 1-phosphate [cytoplasm] + Pyruvate [cytoplasm]

196. galacturonate transport in via proton symport, periplasmatic
   D-Galacturonate [cytoplasm] + H+ [cytoplasm] ⇌ D-Galacturonate [periplasm] + H+ [periplasm]

197. D-Galacturonate diffusion extracellular to periplasm
   D-Galacturonate [extracellular] ⇌ D-Galacturonate [periplasm]

198. D-Galactose diffusion extracellular to periplasm
   D-Galactose [extracellular] ⇌ D-Galactose [periplasm]

199. D-galactose transport via ABC system, periplasmatic, EC 3.6.3.17
   ATP [cytoplasm] + D-Galactose [periplasm] + H2O [cytoplasm] → ADP [cytoplasm] + D-Galactose [cytoplasm] + H+ [cytoplasm] + phosphate [cytoplasm]

200. Galactose Transport (Uniport), periplasmatic
   D-Galactose [periplasm] ⇌ D-Galactose [cytoplasm]

201. D-Galactose Transport via Proton Symport, periplasmatic
   D-Galactose [periplasm] + 2 H+ [periplasm] → D-Galactose [cytoplasm] + 2 H+ [cytoplasm]

202. D-Glucosamine diffusion extracellular to periplasm
   D-Glucosamine [extracellular] ⇌ D-Glucosamine [periplasm]

203. D-glucosamine transport via PEP:Pyr PTS, periplasmatic
   D-Glucosamine [periplasm] + Phosphoenolpyruvate [cytoplasm] → D-Glucosamine 6-phosphate [cytoplasm] + Pyruvate [cytoplasm]

204. Glycocholate diffusion extracellular to periplasm
   glycocholate [extracellular] ⇌ glycocholate [periplasm]

205. D-gluconate diffusion extracellular to periplasm
   D-gluconate [extracellular] ⇌ D-gluconate [periplasm]

206. D-gluconate transport via proton symport, reversible, periplasmatic
   D-gluconate [periplasm] + H+ [periplasm] ⇌ D-gluconate [cytoplasm] + H+ [cytoplasm]

207. D-glucarate(2-) diffusion extracellular to periplasm
   D-glucarate(2-) [extracellular] ⇌ D-glucarate(2-) [periplasm]

208. glucarate transport in via proton symport, periplasmatic
   D-glucarate(2-) [periplasm] + H+ [periplasm] ⇌ D-glucarate(2-) [cytoplasm] + H+ [cytoplasm]

209. D-glucuronate diffusion extracellular to periplasm
   D-glucuronate [extracellular] ⇌ D-glucuronate [periplasm]

210. glucuronate transport in via proton symport, periplasmatic
   D-glucuronate [periplasm] + H+ [periplasm] ⇌ D-glucuronate [cytoplasm] + H+ [cytoplasm]

211. D-glucose diffusion extracellular to periplasm
   D-glucose [extracellular] ⇌ D-glucose [periplasm]

212. D-glucose transport via ABC system, periplasmatic, EC 3.6.3.17
   ATP [cytoplasm] + D-glucose [periplasm] + H2O [cytoplasm] → ADP [cytoplasm] + D-glucose [cytoplasm] + H+ [cytoplasm] + phosphate [cytoplasm]

213. D-glucose transport via PEP:Pyr PTS, periplasmatic
   D-glucose [periplasm] + Phosphoenolpyruvate [cytoplasm] → D-Glucose 6-phosphate [cytoplasm] + Pyruvate [cytoplasm]

214. L-glutamine diffusion extracellular to periplasm
   L-glutamine [extracellular] ⇌ L-glutamine [periplasm]

215. L-glutamine transport via ABC system, periplasmatic, EC 3.6.3.21
   ATP [cytoplasm] + L-glutamine [periplasm] + H2O [cytoplasm] → ADP [cytoplasm] + L-glutamine [cytoplasm] + H+ [cytoplasm] + phosphate [cytoplasm]

216. L-glutamate diffusion extracellular to periplasm
   L-glutamate [extracellular] ⇌ L-glutamate [periplasm]

217. L-glutamate transport via ABC system, periplasmatic, EC 3.6.3.21
   ATP [cytoplasm] + L-glutamate [periplasm] + H2O [cytoplasm] → ADP [cytoplasm] + L-glutamate [cytoplasm] + H+ [cytoplasm] + phosphate [cytoplasm]

218. L-glutamate transport via proton symport, reversible, periplasmatic
   L-glutamate [periplasm] + H+ [periplasm] ⇌ L-glutamate [cytoplasm] + H+ [cytoplasm]

219. Major Facilitator (Mfs) Tcdb:2.A.18.6.3, periplasmatic
   L-glutamate [periplasm] + Sodium [periplasm] → L-glutamate [cytoplasm] + Sodium [cytoplasm]

220. Glycyl-L-asparagine diffusion extracellular to periplasm
   Glycyl-L-asparagine [extracellular] ⇌ Glycyl-L-asparagine [periplasm]

221. Glycyl-L-asparagine transport via ABC system, periplasmatic
   ATP [cytoplasm] + Glycyl-L-asparagine [periplasm] + H2O [cytoplasm] → ADP [cytoplasm] + Glycyl-L-asparagine [cytoplasm] + H+ [cytoplasm] + phosphate [cytoplasm]

222. Glycyl-L-aspartate diffusion extracellular to periplasm
   Glycyl-L-aspartate [extracellular] ⇌ Glycyl-L-aspartate [periplasm]

223. Glycyl-L-aspartate transport via ABC system, periplasmatic
   ATP [cytoplasm] + Glycyl-L-aspartate [periplasm] + H2O [cytoplasm] → ADP [cytoplasm] + Glycyl-L-aspartate [cytoplasm] + H+ [cytoplasm] + phosphate [cytoplasm]

224. glycine betaine diffusion extracellular to periplasm
   glycine betaine [extracellular] ⇌ glycine betaine [periplasm]

225. Glycine betaine transport via ABC system, periplasmatic
   ATP [cytoplasm] + glycine betaine [periplasm] + H2O [cytoplasm] → ADP [cytoplasm] + glycine betaine [cytoplasm] + H+ [cytoplasm] + phosphate [cytoplasm]

226. Glycine betaine transport via proton symport, reversible, periplasmatic
   glycine betaine [periplasm] + H+ [periplasm] ⇌ glycine betaine [cytoplasm] + H+ [cytoplasm]

227. Glycerol 3-phosphate diffusion extracellular to periplasm
   Glycerol 3-phosphate [extracellular] ⇌ Glycerol 3-phosphate [periplasm]

228. sn-Glycerol 3-phosphate transport via ABC system, periplasmatic, EC 3.6.3.20
   ATP [cytoplasm] + Glycerol 3-phosphate [periplasm] + H2O [cytoplasm] → ADP [cytoplasm] + Glycerol 3-phosphate [cytoplasm] + H+ [cytoplasm] + phosphate [cytoplasm]

229. glycerol-3-phosphate transport in via proton symport irreversible, periplasmatic
   Glycerol 3-phosphate [periplasm] + H+ [periplasm] → Glycerol 3-phosphate [cytoplasm] + H+ [cytoplasm]

230. Gly-Cys diffusion extracellular to periplasm
   Gly-Cys [extracellular] ⇌ Gly-Cys [periplasm]

231. Gly-Cys ABC transporter, periplasmatic
   ATP [cytoplasm] + Gly-Cys [periplasm] + H2O [cytoplasm] → ADP [cytoplasm] + Gly-Cys [cytoplasm] + H+ [cytoplasm] + phosphate [cytoplasm]

232. Glycerol diffusion extracellular to periplasm
   Glycerol [extracellular] ⇌ Glycerol [periplasm]

233. Glycerol Transport via Channel, periplasmatic
   Glycerol [cytoplasm] ⇌ Glycerol [periplasm]

234. Glycyl-L-glutamine diffusion extracellular to periplasm
   Glycyl-L-glutamine [extracellular] ⇌ Glycyl-L-glutamine [periplasm]

235. Glycyl-L-glutamine transport via ABC system, periplasmatic
   ATP [cytoplasm] + Glycyl-L-glutamine [periplasm] + H2O [cytoplasm] → ADP [cytoplasm] + Glycyl-L-glutamine [cytoplasm] + H+ [cytoplasm] + phosphate [cytoplasm]

236. Glycyl-L-glutamate diffusion extracellular to periplasm
   Glycyl-L-glutamate [extracellular] ⇌ Glycyl-L-glutamate [periplasm]

237. Glycyl-L-glutamate transport via ABC system, periplasmatic
   ATP [cytoplasm] + Glycyl-L-glutamate [periplasm] + H2O [cytoplasm] → ADP [cytoplasm] + Glycyl-L-glutamate [cytoplasm] + H+ [cytoplasm] + phosphate [cytoplasm]

238. Glycylleucine diffusion extracellular to periplasm
   Glycylleucine [extracellular] ⇌ Glycylleucine [periplasm]

239. Transport of Glycylleucine by the Apical Pept1 Amino Acid Transporters, periplasmatic
   Glycylleucine [periplasm] + H+ [periplasm] → Glycylleucine [cytoplasm] + H+ [cytoplasm]

240. Glycyl-L-methionine diffusion extracellular to periplasm
   Glycyl-L-methionine [extracellular] ⇌ Glycyl-L-methionine [periplasm]

241. Glycyl-L-methionine transport via ABC system, periplasmatic
   ATP [cytoplasm] + Glycyl-L-methionine [periplasm] + H2O [cytoplasm] → ADP [cytoplasm] + Glycyl-L-methionine [cytoplasm] + H+ [cytoplasm] + phosphate [cytoplasm]

242. Glycylphenylalanine diffusion extracellular to periplasm
   Glycylphenylalanine [extracellular] ⇌ Glycylphenylalanine [periplasm]

243. Glycyl-L-phenylalanine transport via ABC system, periplasmatic
   ATP [cytoplasm] + Glycylphenylalanine [periplasm] + H2O [cytoplasm] → ADP [cytoplasm] + Glycylphenylalanine [cytoplasm] + H+ [cytoplasm] + phosphate [cytoplasm]

244. Glycylproline diffusion extracellular to periplasm
   Glycylproline [extracellular] ⇌ Glycylproline [periplasm]